One subsystem of Path2Models BMID000000142339, a genome-scale metabolic model of Mycobacterium canettii CIPT 140070017: 1 reaction and 2 genes.
The model assigns no subsystems; reactions are grouped by the KEGG pathway of their KEGG reaction, so a group may be only a fragment of its pathway. Arrows are two-way because the pipeline did not curate directions.

- H2O + dTDP-4-dehydro-6-deoxy-alpha-D-glucose <-> dTDP-alpha-D-glucose in the intracellular. dTDPglucose 4,6-hydro-lyase (EC 4.2.1.46), encoded by BN45_110146 or BN45_70121.

Subsystem: Biosynthesis of vancomycin group antibiotics